471189.9 (emmamglass/ProbioticsAndWomensHealth): Pyruvate metabolism
Organism: Gordonibacter pamelaeae
8 reactions and 13 genes.
The model file names no subsystems; reactions are grouped by the subsystem or pathway that their identifiers have in BiGG, VMH, KEGG or MetaCyc, so a group may be only a fragment of its pathway.
The model names genes by KEGG entries, such as gpa:GPA_25000. These are probably homologs, not this organism's own genes.

- (R)-S-Lactoylglutathione <-> GSH + 2-Oxopropanal in the cytosol. (R)-S-Lactoylglutathione methylglyoxal-lyase (isomerizing) (EC 4.4.1.5), encoded by gpa:GPA_25000 or cmiu:B1H56_02140 or cpor:BED41_12395.
- H2O + (R)-S-Lactoylglutathione <-> D-Lactate + GSH + H+ in the cytosol. Glyoxalase Ii (EC 3.1.2.6), encoded by elm:ELI_0335 or gpa:GPA_09210.
- Oxaloacetate + H+ -> CO2 + Pyruvate in the cytosol. Oxaloacetate Carboxy-Lyase (Pyruvate-Forming) (EC 1.1.1.38, 1.1.1.40, 4.1.1.112), encoded by gpa:GPA_07910.
- NTP + Pyruvate <-> NDP + Phosphoenolpyruvate + H+ in the cytosol. NTP:pyruvate O2-phosphotransferase (EC 2.7.1.40), encoded by ele:Elen_1115.
- ATP + Phosphate + Pyruvate -> PPi + AMP + Phosphoenolpyruvate + 2 H+ in the cytosol. Ppdk (EC 2.7.9.1), encoded by gpa:GPA_05820.
- H2O + Acetylphosphate -> Phosphate + Acetate + H+ in the cytosol. Acylphosphatase (EC 3.6.1.7), encoded by pecq:AD017_30410.
- Acetate + ATP -> Acetyl adenylate + PPi in the cytosol. ATP:acetate adenylyltransferase (EC 6.2.1.1), encoded by rch:RUM_09930 or ele:Elen_1701 or ele:Elen_0706 or eyy:EGYY_13450.
- CoA + Acetyl adenylate <-> AMP + Acetyl-CoA + H+ in the cytosol. Acetyl Adenylate:Coa Acetyltransferase (EC 6.2.1.1), encoded by rch:RUM_09930 or ele:Elen_1701 or ele:Elen_0706 or eyy:EGYY_13450.